One subsystem of AGORA2 Enterococcus faecium HF50104, a genome-scale metabolic model of Enterococcus faecium HF50104, version 2.01: 7 reactions and 5 genes.

- H+ + Pyruvate + Thiamine diphosphate → CO2 + Hydroxy ethyl Thiamin diphosphate in the cytosol. pyruvatethiamin diphosphate acetaldehydetransferase (EC 2.2.1.6), encoded by (SQW_RS13385 or SQW_RS13490) or (SQW_RS16330 and SQW_RS16325).
- 2-Oxoglutarate + L-isoleucine ⇌ 3-methyl-2-oxopentanoate + L-glutamate in the cytosol. Isoleucine Transaminase (EC 2.6.1.42), encoded by 1157480.3.1901_18.peg.
- 3-methyl-2-oxopentanoate + CoA + NAD+ → 2-methylbutanoyl-CoA(4-) + CO2 + NADH in the cytosol. 2-oxoisovalerate dehydrogenase (acylating; 3-methyl-2-oxopentanoate) (EC 1.2.1.25), no gene assigned.
- 2-Oxoglutarate + L-leucine ⇌ 4-methyl-2-oxopentanoate + L-glutamate in the cytosol. Leucine Transaminase (EC 2.6.1.42, 2.6.1.6, 2.6.1.67), encoded by 1157480.3.1901_18.peg.
- 4-methyl-2-oxopentanoate + CoA + NAD+ ⇌ CO2 + Isovaleryl-CoA + NADH in the cytosol. 2-oxoisovalerate dehydrogenase (acylating; 4-methyl-2-oxopentaoate) (EC 1.2.1.25), no gene assigned.
- 2-Oxoglutarate + L-valine ⇌ 3-methyl-2-oxobutanoate + L-glutamate in the cytosol. Valine Transaminase (EC 2.6.1.42, 2.6.1.6), encoded by 1157480.3.1901_18.peg.
- S-Acetyldihydrolipoamide + Thiamine diphosphate → Hydroxy ethyl Thiamin diphosphate + lipoamide in the cytosol. Lipoamide synthase (EC 1.2.4.1), encoded by SQW_RS16330 and SQW_RS16325.

Subsystem: Valine, leucine, and isoleucine metabolism